Metabolic pathways - Bacillus subtilis subsp. subtilis 168 (part 5 of 8)
KEGG pathway bsu01100
Organism: Bacillus subtilis subsp. subtilis 168 (Prokaryotes > Bacteria > Bacilli > Bacillus)

[Phenylalanine biosynthesis, chorismate => phenylpyruvate => phenylalanine (module M00024, partly present)]
1) Chorismate <=> Prephenate (R01715, EC 5.4.99.5). Catalysed by chorismate mutase: aroH (BSU22690); chorismate mutase: pheB (BSU27910); 3-deoxy-7-phosphoheptulonate synthase / chorismate mutase: aroA.
2) Prephenate <=> Phenylpyruvate. Prephenate <=> Phenylpyruvate + H2O + CO2 (R01373, EC 4.2.1.51). Catalysed by prephenate dehydratase: pheA (BSU27900).
3) Phenylpyruvate <=> L-Phenylalanine. L-Phenylalanine + 2-Oxoglutarate <=> Phenylpyruvate + L-Glutamate (R00694, EC 2.6.1.1, 2.6.1.9). Catalysed by aspartate aminotransferase: aspB (BSU22370); histidinol-phosphate aminotransferase: hisC; aspartate aminotransferase: yhdR (BSU09570).

[Tyrosine biosynthesis, chorismate => HPP => tyrosine (module M00025, partly present)]
1) Chorismate <=> Prephenate. Reaction R01715 (aroH, pheB, aroA), as in step 1 of module M00024.
2) Prephenate <=> 3-(4-Hydroxyphenyl)pyruvate. Prephenate + NAD+ <=> 3-(4-Hydroxyphenyl)pyruvate + CO2 + NADH + H+ (R01728, EC 1.3.1.12). Catalysed by prephenate dehydrogenase: tyrA (BSU22610).
3) 3-(4-Hydroxyphenyl)pyruvate <=> L-Tyrosine. L-Tyrosine + 2-Oxoglutarate <=> 3-(4-Hydroxyphenyl)pyruvate + L-Glutamate (R00734, EC 2.6.1.1, 2.6.1.9). Catalysed by aspartate aminotransferase: aspB; histidinol-phosphate aminotransferase: hisC; aspartate aminotransferase: yhdR.

[GABA (gamma-Aminobutyrate) shunt (module M00027, partly present)]
1) L-Glutamate <=> 4-Aminobutanoate. Reaction R00261. No gene is listed for this step.
2) 4-Aminobutanoate <=> Succinate semialdehyde. 4-Aminobutanoate + 2-Oxoglutarate <=> Succinate semialdehyde + L-Glutamate (R01648, EC 2.6.1.19). Catalysed by 4-aminobutyrate aminotransferase / (S)-3-amino-2-methylpropionate transaminase / 5-aminovalerate transaminase: gabT (BSU03900).
3) Succinate semialdehyde <=> Succinate. Succinate semialdehyde + NAD+ + H2O <=> Succinate + NADH + H+ (R00713, EC 1.2.1.16). Catalysed by succinate-semialdehyde dehydrogenase / glutarate-semialdehyde dehydrogenase: gabD (BSU03910). Alternatively: Succinate semialdehyde + NADP+ + H2O <=> Succinate + NADPH + H+ (R00714, EC 1.2.1.16, 1.2.1.79). Catalysed by succinate-semialdehyde dehydrogenase / glutarate-semialdehyde dehydrogenase: gabD.

[Coenzyme M biosynthesis (module M00358, partly present)]
1) Phosphoenolpyruvate <=> (2R)-O-Phospho-3-sulfolactate. (2R)-O-Phospho-3-sulfolactate <=> Sulfite + Phosphoenolpyruvate (R07476, EC 4.4.1.19). Catalysed by phosphosulfolactate synthase: yitD (BSU10950).
2) (2R)-O-Phospho-3-sulfolactate <=> (2R)-3-Sulfolactate. (2R)-O-Phospho-3-sulfolactate + H2O <=> (2R)-3-Sulfolactate + Orthophosphate (R05789, EC 3.1.3.71). Catalysed by 2-phosphosulfolactate phosphatase: yitC (BSU10940).
3) (2R)-3-Sulfolactate <=> 3-Sulfopyruvate. (2R)-3-Sulfolactate + NAD+ <=> 3-Sulfopyruvate + NADH + H+ (R07136, EC 1.1.1.37). Catalysed by malate dehydrogenase: mdh.
4) 3-Sulfopyruvate <=> Sulfoacetaldehyde. Reaction R05774. No gene is listed for this step.
5) Sulfoacetaldehyde <=> Coenzyme M. Reaction R09153. No gene is listed for this step.

[C1-unit interconversion, prokaryotes (module M00140, partly present)]
1) Tetrahydrofolate <=> 5,10-Methylenetetrahydrofolate. 5,10-Methylenetetrahydrofolate + Glycine + H2O <=> Tetrahydrofolate + L-Serine (R00945, EC 2.1.2.1). Catalysed by glycine hydroxymethyltransferase: glyA (BSU36900).
2) 5,10-Methylenetetrahydrofolate <=> 5,10-Methenyltetrahydrofolate. 5,10-Methylenetetrahydrofolate + NADP+ <=> 5,10-Methenyltetrahydrofolate + NADPH (R01220, EC 1.5.1.5). Catalysed by methylenetetrahydrofolate dehydrogenase (NADP+) / methenyltetrahydrofolate cyclohydrolase: folD (BSU24310).
3) 5,10-Methenyltetrahydrofolate <=> 10-Formyltetrahydrofolate. 5,10-Methenyltetrahydrofolate + H2O <=> 10-Formyltetrahydrofolate + H+ (R01655, EC 3.5.4.9). Catalysed by methylenetetrahydrofolate dehydrogenase (NADP+) / methenyltetrahydrofolate cyclohydrolase: folD.
4) 10-Formyltetrahydrofolate <=> Tetrahydrofolate. Reaction R00943. No gene is listed for this step.

[Isoleucine biosynthesis, pyruvate => 2-oxobutanoate (module M00535, partly present)]
1) Pyruvate <=> (R)-2-Methylmalate. Reaction R07399. No gene is listed for this step.
2) (R)-2-Methylmalate <=> 2-Methylmaleate. (R)-2-Methylmalate <=> 2-Methylmaleate + H2O (R03896, EC 4.2.1.35). Catalysed by 3-isopropylmalate/(R)-2-methylmalate dehydratase large subunit: leuC; 3-isopropylmalate/(R)-2-methylmalate dehydratase small subunit: leuD.
3) 2-Methylmaleate <=> D-erythro-3-Methylmalate. 2-Methylmaleate + H2O <=> D-erythro-3-Methylmalate (R03898, EC 4.2.1.35). Catalysed by 3-isopropylmalate/(R)-2-methylmalate dehydratase large subunit: leuC; 3-isopropylmalate/(R)-2-methylmalate dehydratase small subunit: leuD.
4) D-erythro-3-Methylmalate <=> 2-Oxobutanoate. 2-Oxobutanoate + CO2 + NADH + H+ <=> D-erythro-3-Methylmalate + NAD+ (R00994, EC 1.1.1.85). Catalysed by 3-isopropylmalate dehydrogenase: leuB.

[Acylglycerol degradation (module M00098, partly present)]
1) Triacylglycerol <=> 1,2-Diacyl-sn-glycerol. Triacylglycerol + H2O <=> 1,2-Diacyl-sn-glycerol + Fatty acid (R02250, EC 3.1.1.3). Catalysed by triacylglycerol lipase: estA (BSU02700), estB (BSU08350).
2) 1,2-Diacyl-sn-glycerol <=> 1-Acylglycerol. 1,2-Diacyl-sn-glycerol + H2O <=> 1-Acylglycerol + Fatty acid (R02687, EC 3.1.1.3). Catalysed by triacylglycerol lipase: estA, estB.
3) 1-Acylglycerol <=> Glycerol. Reaction R01351. No gene is listed for this step.

[Glycogen degradation, glycogen => glucose-6P (module M00855, partly present)]
1) Starch <=> D-Glucose 1-phosphate. Starch + Orthophosphate <=> Amylose + D-Glucose 1-phosphate (R02111, EC 2.4.1.1). Catalysed by glycogen phosphorylase: glgP (BSU30940); pullulanase: amyX (BSU29930).
2) D-Glucose 1-phosphate <=> D-Glucose 6-phosphate (R08639, EC 5.4.2.2). Catalysed by phosphoglucomutase: pgcA (BSU09310).

[Further reactions]
* Propenoyl-CoA <=> Propanoyl-CoA. Propanoyl-CoA + NADP+ <=> Propenoyl-CoA + NADPH + H+ (R00919, EC 1.3.1.-). Catalysed by acrylyl-CoA reductase (NADPH): yhfP (BSU10320).
* Propanoyl-CoA <=> (S)-Methylmalonyl-CoA. ATP + Propanoyl-CoA + HCO3- <=> ADP + Orthophosphate + (S)-Methylmalonyl-CoA (R01859, EC 6.4.1.3). Catalysed by propionyl-CoA carboxylase beta subunit: yqjD (BSU23920).
* (S)-Methylmalonyl-CoA <=> (R)-Methylmalonyl-CoA. (R)-Methylmalonyl-CoA <=> (S)-Methylmalonyl-CoA (R02765, EC 5.1.99.1). Catalysed by methylmalonyl-CoA/ethylmalonyl-CoA epimerase: yqjC (BSU23930).
* Catechol <=> 2-Hydroxymuconate semialdehyde. Catechol + Oxygen <=> 2-Hydroxymuconate semialdehyde (R00816, EC 1.13.11.2). Catalysed by catechol 2,3-dioxygenase: catE (BSU08240).
* 2-Hydroxymuconate <=> gamma-Oxalocrotonate (R03966, EC 5.3.2.6). Catalysed by 4-oxalocrotonate tautomerase: ywhB (BSU37540).
* 4-Methylcatechol <=> 2-Hydroxy-5-methyl-cis,cis-muconic semialdehyde. 4-Methylcatechol + Oxygen <=> 2-Hydroxy-5-methyl-cis,cis-muconic semialdehyde (R05295, EC 1.13.11.2). Catalysed by catechol 2,3-dioxygenase: catE.
* 2-Hydroxy-5-methyl-cis,cis-muconate <=> 2-Oxo-5-methyl-cis-muconate (R05389, EC 5.3.2.6). Catalysed by 4-oxalocrotonate tautomerase: ywhB.
* 3-Oxo-OPC8-CoA <=> OPC6-CoA. OPC6-CoA + Acetyl-CoA <=> CoA + 3-Oxo-OPC8-CoA (R07891, EC 2.3.1.16). Catalysed by acetyl-CoA acyltransferase: yusK.
* 3-Oxo-OPC6-CoA <=> OPC4-CoA. OPC4-CoA + Acetyl-CoA <=> CoA + 3-Oxo-OPC6-CoA (R07895, EC 2.3.1.16). Catalysed by acetyl-CoA acyltransferase: yusK.
* 3-Oxo-OPC4-CoA <=> (+)-7-Isojasmonic acid CoA. (+)-7-Isojasmonic acid CoA + Acetyl-CoA <=> CoA + 3-Oxo-OPC4-CoA (R07899, EC 2.3.1.16). Catalysed by acetyl-CoA acyltransferase: yusK.
* (2S)-Ethylmalonyl-CoA <=> (2R)-Ethylmalonyl-CoA (R09979, EC 5.1.99.1). Catalysed by methylmalonyl-CoA/ethylmalonyl-CoA epimerase: yqjC.
* 2-Oxoglutarate <=> L-Glutamate. L-Glutamate + NADP+ + H2O <=> 2-Oxoglutarate + Ammonia + NADPH + H+ (R00248, EC 1.4.1.13). Catalysed by glutamate synthase (NADPH) large chain: gltA (BSU18450); glutamate synthase (NADPH) small chain: gltD (BSU18440).
* D-Erythrose 4-phosphate + Glycerone phosphate <=> Sedoheptulose 1,7-bisphosphate. Sedoheptulose 1,7-bisphosphate <=> Glycerone phosphate + D-Erythrose 4-phosphate (R01829, EC 4.1.2.13). Catalysed by fructose-bisphosphate aldolase, class II: fbaA.
* Geranylgeranyl diphosphate <=> Prephytoene diphosphate. 2 Geranylgeranyl diphosphate <=> Diphosphate + Prephytoene diphosphate (R02065, EC 2.5.1.32). Catalysed by 15-cis-phytoene synthase: yisP (BSU10810).
* Prephytoene diphosphate <=> 15-cis-Phytoene. Prephytoene diphosphate <=> Diphosphate + 15-cis-Phytoene (R04218, EC 2.5.1.32). Catalysed by 15-cis-phytoene synthase: yisP.
* trans-Anhydromevalonate 5-phosphate <=> Isopentenyl phosphate. trans-Anhydromevalonate 5-phosphate <=> Isopentenyl phosphate + CO2 (R12895, EC 4.1.1.126). Catalysed by flavin prenyltransferase: yclB (BSU03630).
* 5-Aminopentanoate <=> 5-Oxopentanoate. 5-Aminopentanoate + 2-Oxoglutarate <=> 5-Oxopentanoate + L-Glutamate (R02274, EC 2.6.1.48). Catalysed by 4-aminobutyrate aminotransferase / (S)-3-amino-2-methylpropionate transaminase / 5-aminovalerate transaminase: gabT.
* 5-Oxopentanoate <=> Glutarate. 5-Oxopentanoate + NAD+ + H2O <=> Glutarate + NADH + H+ (R02401, EC 1.2.1.20). Catalysed by succinate-semialdehyde dehydrogenase / glutarate-semialdehyde dehydrogenase: gabD.
* L-Lysine <=> D-Lysine (R00460, EC 5.1.1.10). Catalysed by amino-acid racemase: racX (BSU34430).
* Hydroxypyruvate <=> D-Glycerate. D-Glycerate + NAD+ <=> Hydroxypyruvate + NADH + H+ (R01388, EC 1.1.1.81). Catalysed by glyoxylate/hydroxypyruvate/2-ketogluconate reductase: yvcT (BSU34680).
* D-Glycerate <=> 2-Phospho-D-glycerate. D-Glycerate + ATP <=> 2-Phospho-D-glycerate + ADP (R08572, EC 2.7.1.165). Catalysed by glycerate 2-kinase: glxK (BSU40040).
* Glycolate + Oxygen <=> Glyoxylate + Hydrogen peroxide (R00475, EC 1.1.3.15). Catalysed by glycolate dehydrogenase FAD-linked subunit: glcD (BSU28680); glycolate dehydrogenase iron-sulfur subunit: glcF (BSU28690).
* Hydroxypyruvate <=> D-Glycerate. D-Glycerate + NADP+ <=> Hydroxypyruvate + NADPH + H+ (R01392, EC 1.1.1.79, 1.1.1.81). Catalysed by glyoxylate/hydroxypyruvate/2-ketogluconate reductase: yvcT.
* Uridine <=> alpha-D-Ribose 1-phosphate. Uridine + Orthophosphate <=> Uracil + alpha-D-Ribose 1-phosphate (R01876, EC 2.4.2.2). Catalysed by pyrimidine-nucleoside phosphorylase: pdp (BSU39400).
* 4-Hydroxy-3-polyprenylbenzoate <=> 2-Polyprenylphenol. 2-Polyprenylphenol + CO2 <=> 4-Hydroxy-3-polyprenylbenzoate (R04985, EC 4.1.1.98). Catalysed by flavin prenyltransferase: yclB.
* 2-Methoxy-6-all-trans-polyprenyl-1,4-benzoquinol <=> 5-Methoxy-2-methyl-3-(all-trans-polyprenyl)benzene-1,4-diol. S-Adenosyl-L-methionine + 2-Methoxy-6-all-trans-polyprenyl-1,4-benzoquinol <=> S-Adenosyl-L-homocysteine + 5-Methoxy-2-methyl-3-(all-trans-polyprenyl)benzene-1,4-diol (R09737, EC 2.1.1.201). Catalysed by demethylmenaquinone methyltransferase / 2-methoxy-6-polyprenyl-1,4-benzoquinol methylase: ubiE.
* UDP-glucose <=> UDP-glucuronate. UDP-glucose + H2O + 2 NAD+ <=> UDP-glucuronate + 2 NADH + 2 H+ (R00286, EC 1.1.1.22). Catalysed by UDPglucose 6-dehydrogenase: ytcA (BSU30860), tuaD (BSU35580), ywqF (BSU36230).
* Xylitol <=> D-Xylulose. Xylitol + NAD+ <=> D-Xylulose + NADH + H+ (R01896, EC 1.1.1.14). Catalysed by L-iditol 2-dehydrogenase: gutB (BSU06150).
* D-Xylulose <=> D-Xylulose 5-phosphate. ATP + D-Xylulose <=> ADP + D-Xylulose 5-phosphate (R01639, EC 2.7.1.17). Catalysed by xylulokinase: xylB (BSU17610).
* Cob(II)yrinate a,c diamide <=> Adenosyl cobyrinate a,c diamide. 2 ATP + 2 Cob(II)yrinate a,c diamide + [Reduced NADPH---hemoprotein reductase] <=> 2 Triphosphate + 2 Adenosyl cobyrinate a,c diamide + [Oxidized NADPH---hemoprotein reductase] (R12184, EC 2.5.1.17). Catalysed by cob(I)alamin adenosyltransferase: yvqK (BSU33150).
* (3S)-3-Hydroxyadipyl-CoA <=> 3-Oxoadipyl-CoA. (3S)-3-Hydroxyadipyl-CoA + NAD+ <=> 3-Oxoadipyl-CoA + NADH + H+ (R06941, EC 1.1.1.157). Catalysed by 3-hydroxybutyryl-CoA dehydrogenase: mmgB (BSU24160).
* 3-Oxoadipyl-CoA <=> Succinyl-CoA. Succinyl-CoA + Acetyl-CoA <=> CoA + 3-Oxoadipyl-CoA (R00829, EC 2.3.1.16). Catalysed by acetyl-CoA acyltransferase: yusK.
* D-Fructose 6-phosphate <=> D-Mannose 6-phosphate. D-Mannose 6-phosphate <=> D-Fructose 6-phosphate (R00772, EC 5.3.1.8). Catalysed by mannose-6-phosphate isomerase: gmuF (BSU05870), manA (BSU12020), yvyI (BSU35790).
* Oxaloacetate <=> L-Aspartate. L-Aspartate + 2-Oxoglutarate <=> Oxaloacetate + L-Glutamate (R00355, EC 2.6.1.1). Catalysed by aspartate aminotransferase: aspB; aspartate aminotransferase: yhdR.
* N-Acetyl-L-citrulline <=> L-Citrulline. N-Acetyl-L-citrulline + H2O <=> Acetate + L-Citrulline (R09107, EC 3.5.1.16). Catalysed by acetylornithine deacetylase: yodQ.
* Anthraniloyl-CoA <=> 2-Methylquinolin-4-ol. Anthraniloyl-CoA + 2 Malonyl-CoA <=> 2-Methylquinolin-4-ol + 3 CO2 + 3 CoA (R12049, EC 2.3.1.-). Catalysed by acyl carrier protein: acpP (BSU15920).
* Indoleglycerol phosphate <=> Indole. Indoleglycerol phosphate <=> Indole + D-Glyceraldehyde 3-phosphate (R02340, EC 4.2.1.20). Catalysed by tryptophan synthase alpha chain: trpA; tryptophan synthase beta chain: trpB.
* Acetate <=> Acetyl-CoA. ATP + Acetate + CoA <=> AMP + Diphosphate + Acetyl-CoA (R00235, EC 6.2.1.1). Catalysed by acetyl-CoA synthetase: ytcI (BSU29560), acsA (BSU29680).
* 5,10-Methylenetetrahydrofolate <=> 5-Methyltetrahydrofolate. 5-Methyltetrahydrofolate + NAD+ <=> 5,10-Methylenetetrahydrofolate + NADH + H+ (R07168, EC 1.5.1.54). Catalysed by methionine synthase / methylenetetrahydrofolate reductase (NADH): yitJ.
* 2-Oxo-3-hydroxy-4-phosphobutanoate <=> O-Phospho-4-hydroxy-L-threonine. O-Phospho-4-hydroxy-L-threonine + 2-Oxoglutarate <=> 2-Oxo-3-hydroxy-4-phosphobutanoate + L-Glutamate (R05085, EC 2.6.1.52). Catalysed by phosphoserine aminotransferase: serC.
* L-4-Hydroxyphenylglycine + L-Arginine + L-Serine <=> Nocardicin G. 5 ATP + 3 L-4-Hydroxyphenylglycine + L-Arginine + L-Serine + H2O <=> 5 AMP + 5 Diphosphate + Nocardicin G + L-4-Hydroxyphenylglycyl-L-arginine (R10880). Catalysed by MbtH protein: ybdZ (BSU31959).
* Thiamin monophosphate <=> Thiamine. Thiamin monophosphate + H2O <=> Thiamine + Orthophosphate (R02135, EC 3.1.3.1, 3.1.3.100). Catalysed by alkaline phosphatase: phoB, phoA; ribosome biogenesis GTPase / thiamine phosphate phosphatase: yloQ (BSU15780).
* Thiamine <=> Thiamin diphosphate. ATP + Thiamine <=> AMP + Thiamin diphosphate (R00619, EC 2.7.6.2). Catalysed by thiamine pyrophosphokinase: thiN (BSU15800).
* 2-trans,6-trans-Farnesal <=> Farnesoic acid. 2-trans,6-trans-Farnesal + NAD+ + H2O <=> Farnesoic acid + NADH + H+ (R08146, EC 1.2.1.3). Catalysed by aldehyde dehydrogenase (NAD+): dhaS (BSU19310), ywdH (BSU37960), aldY (BSU38830), aldX (BSU39860).
* L-Threonine <=> 2-Oxobutanoate. L-Threonine <=> 2-Oxobutanoate + Ammonia (R00996, EC 4.3.1.19). Catalysed by threonine dehydratase: ilvA (BSU21770).
* Pimelate <=> Pimeloyl-CoA. ATP + Pimelate + CoA <=> AMP + Diphosphate + Pimeloyl-CoA (R03209, EC 6.2.1.14). Catalysed by 6-carboxyhexanoate--CoA ligase: bioW (BSU30240).
* 7,8-Dihydroneopterin 3'-triphosphate <=> 6-Pyruvoyltetrahydropterin. 7,8-Dihydroneopterin 3'-triphosphate <=> 6-Pyruvoyltetrahydropterin + Triphosphate (R04286, EC 4.2.3.12). Catalysed by 6-pyruvoyltetrahydropterin/6-carboxytetrahydropterin synthase: queD.
* Ammonia <=> L-Glutamine. ATP + L-Glutamate + Ammonia <=> ADP + Orthophosphate + L-Glutamine (R00253, EC 6.3.1.2). Catalysed by glutamine synthetase: glnA (BSU17460).
* L-Arginine <=> L-Ornithine + Urea. L-Arginine + H2O <=> L-Ornithine + Urea (R00551, EC 3.5.3.1). Catalysed by arginase: argI (BSU40320).
* L-Tyrosine <=> 3-(4-Hydroxyphenyl)pyruvate. L-Tyrosine + H2O + Oxygen <=> 3-(4-Hydroxyphenyl)pyruvate + Ammonia + Hydrogen peroxide (R00729, EC 1.4.3.2). Catalysed by L-amino-acid oxidase: yobN (BSU19020).
* Propanoyl-CoA <=> Propenoyl-CoA. Electron-transferring flavoprotein + Propanoyl-CoA <=> Reduced electron-transferring flavoprotein + Propenoyl-CoA (R04432, EC 1.3.8.1). Catalysed by butyryl-CoA dehydrogenase: acdA.
* 3-Oxopropanoate <=> Acetyl-CoA. 3-Oxopropanoate + CoA + NAD+ <=> Acetyl-CoA + CO2 + NADH + H+ (R00705, EC 1.2.1.18, 1.2.1.27). Catalysed by malonate-semialdehyde dehydrogenase (acetylating) / methylmalonate-semialdehyde dehydrogenase: mmsA (BSU39760).
* 3-Oxopropanoate <=> Acetyl-CoA. 3-Oxopropanoate + CoA + NADP+ <=> Acetyl-CoA + CO2 + NADPH + H+ (R00706, EC 1.2.1.18). Catalysed by malonate-semialdehyde dehydrogenase (acetylating) / methylmalonate-semialdehyde dehydrogenase: mmsA.
* O-Phospho-L-homoserine <=> L-Threonine. O-Phospho-L-homoserine + H2O <=> L-Threonine + Orthophosphate (R01466, EC 4.2.3.1). Catalysed by threonine synthase: thrC (BSU32250).
* Reduced FMN <=> FMN. Reduced FMN + NAD+ <=> FMN + NADH + H+ (R05705, EC 1.5.1.39). Catalysed by FMN reductase [NAD(P)H]: ycnD (BSU03860).
* L-Ribulose 5-phosphate <=> D-Xylulose 5-phosphate (R05850, EC 5.1.3.4). Catalysed by L-ribulose-5-phosphate 4-epimerase: araD (BSU28780).
* Long-chain acyl-[acyl-carrier protein] <=> Pimeloyl-[acyl-carrier protein]. Long-chain acyl-[acyl-carrier protein] + 2 Reduced flavodoxin + 3 Oxygen <=> Pimeloyl-[acyl-carrier protein] + n-Alkanal + 2 Oxidized flavodoxin + 3 H2O (R10123, EC 1.14.14.46). Catalysed by pimeloyl-[acyl-carrier protein] synthase: bioI (BSU30190).
* Acetoacetate <=> (R)-3-Hydroxybutanoate. (R)-3-Hydroxybutanoate + NAD+ <=> Acetoacetate + NADH + H+ (R01361, EC 1.1.1.30). Catalysed by 3-hydroxybutyrate dehydrogenase: yxjF (BSU38970).
* L-Serine <=> Pyruvate. L-Serine <=> Pyruvate + Ammonia (R00220, EC 4.3.1.17, 4.3.1.19). Catalysed by L-serine dehydratase: sdaAB (BSU15850), sdaAA (BSU15860); threonine dehydratase: ilvA.
* 3-Aminopropanal <=> beta-Alanine. 3-Aminopropanal + NAD+ + H2O <=> beta-Alanine + NADH + H+ (R00904, EC 1.2.1.3). Catalysed by aldehyde dehydrogenase (NAD+): dhaS, ywdH, aldY, aldX.
* 8-Amino-7-(carboxyamino)nonanoate <=> Dethiobiotin. 8-Amino-7-(carboxyamino)nonanoate + ATP <=> Dethiobiotin + ADP + Orthophosphate (R12934, EC 6.3.3.3). Catalysed by dethiobiotin synthetase: bioD.
* D-Glucose 1-phosphate <=> CDP-glucose. CTP + D-Glucose 1-phosphate <=> Diphosphate + CDP-glucose (R00956, EC 2.7.7.33). Catalysed by glucose-1-phosphate cytidylyltransferase: yfnH (BSU07270).
* Decaprenol phosphate + UDP-N-acetyl-D-glucosamine <=> GlcNAc-pyrophosphoryldecaprenol. UDP-N-acetyl-D-glucosamine + Decaprenol phosphate <=> UMP + GlcNAc-pyrophosphoryldecaprenol (R12075, EC 2.7.8.35). Catalysed by UDP-GlcNAc:undecaprenyl-phosphate/decaprenyl-phosphate GlcNAc-1-phosphate transferase: tagO (BSU35530).
* S-Adenosyl-L-methionine <=> S-Adenosyl-L-homocysteine. S-Adenosyl-L-methionine + DNA cytosine <=> S-Adenosyl-L-homocysteine + 5-Methylcytosine in DNA (R04858, EC 2.1.1.37). Catalysed by DNA (cytosine-5)-methyltransferase 1: ydiO (BSU06060), ydiP (BSU06070), mtbP (BSU20250).
* 1D-myo-Inositol 3-phosphate <=> myo-Inositol. 1D-myo-Inositol 3-phosphate + H2O <=> myo-Inositol + Orthophosphate (R01187, EC 3.1.3.25). Catalysed by myo-inositol-1(or 4)-monophosphatase: suhB (BSU14670).
* N4-Acetylaminobutanal <=> 4-Acetamidobutanoate. N4-Acetylaminobutanal + NAD+ + H2O <=> 4-Acetamidobutanoate + NADH + H+ (R05050, EC 1.2.1.3). Catalysed by aldehyde dehydrogenase (NAD+): dhaS, ywdH, aldY, aldX.
* 1-Acyl-sn-glycerol 3-phosphate <=> Phosphatidate. Phosphatidate + CoA <=> 1-Acyl-sn-glycerol 3-phosphate + Acyl-CoA (R02241, EC 2.3.1.51). Catalysed by 1-acyl-sn-glycerol-3-phosphate acyltransferase: plsC (BSU09540).
* [Lipoyl-carrier protein E2]-N6-octanoyl-L-lysine <=> Enzyme N6-(dihydrolipoyl)lysine. [Lipoyl-carrier protein E2]-N6-octanoyl-L-lysine + [Fe-S] cluster scaffold protein carrying a [4Fe-4S]2+ cluster + 2 S-Adenosyl-L-methionine + 2 Reduced [2Fe-2S] ferredoxin + 8 H+ <=> Enzyme N6-(dihydrolipoyl)lysine + [Fe-S] cluster scaffold protein + 2 Hydrogen sulfide + 4 Fe2+ + 2 L-Methionine + 2 5'-Deoxyadenosine + 2 Oxidized [2Fe-2S] ferredoxin (R12423, EC 2.8.1.8). Catalysed by lipoyl synthase: lipA.
* 2,5-Dioxopentanoate <=> 2-Oxoglutarate. 2,5-Dioxopentanoate + NADP+ + H2O <=> 2-Oxoglutarate + NADPH + H+ (R00264, EC 1.2.1.3). Catalysed by aldehyde dehydrogenase (NAD+): dhaS, ywdH, aldY, aldX.
* alpha-D-Glucose 6-phosphate <=> D-Glucose 1-phosphate. D-Glucose 1-phosphate <=> alpha-D-Glucose 6-phosphate (R00959, EC 5.4.2.2). Catalysed by phosphoglucomutase: pgcA.
* Digalacturonate <=> D-Galacturonate. Digalacturonate + H2O <=> 2 D-Galacturonate (R07413, EC 3.2.1.67). Catalysed by galacturan 1,4-alpha-galacturonidase: lplD (BSU07130).
* L-Ornithine <=> D-Ornithine (R00672, EC 5.1.1.10). Catalysed by amino-acid racemase: racX.
* L-Arogenate <=> L-Phenylalanine. L-Arogenate <=> L-Phenylalanine + H2O + CO2 (R00691, EC 4.2.1.51). Catalysed by prephenate dehydratase: pheA.
* L-Glutamate 5-semialdehyde <=> L-Glutamate. L-Glutamate 5-semialdehyde + NADP+ + H2O <=> L-Glutamate + NADPH + H+ (R13148, EC 1.2.1.88). Catalysed by 1-pyrroline-5-carboxylate dehydrogenase: ycgN (BSU03210), rocA (BSU37780).
* Nitrate <=> Nitrite. Nitrate + Hydroquinone <=> Nitrite + Quinone + H2O (R09497, EC 1.7.5.1). Catalysed by nitrate reductase / nitrite oxidoreductase, alpha subunit: narG; nitrate reductase / nitrite oxidoreductase, beta subunit: narH; nitrate reductase gamma subunit: narI.
* UDP-N-acetyl-alpha-D-glucosamine <=> UDP-N-acetyl-D-mannosamine (R00420, EC 5.1.3.14). Catalysed by UDP-N-acetylglucosamine 2-epimerase (non-hydrolysing): mnaA (BSU35660).
* Hexadecanoic acid <=> Palmitoyl-CoA. ATP + Hexadecanoic acid + CoA <=> AMP + Palmitoyl-CoA + Diphosphate (R01280, EC 6.2.1.3). Catalysed by long-chain-fatty-acid---CoA ligase: yhfL (BSU10270), lcfA (BSU28560).
* D-Ribose 5-phosphate <=> 5-Phospho-alpha-D-ribose 1-diphosphate. ATP + D-Ribose 5-phosphate <=> AMP + 5-Phospho-alpha-D-ribose 1-diphosphate (R01049, EC 2.7.6.1). Catalysed by ribose-phosphate pyrophosphokinase: prs (BSU00510).
* D-Ribose 5-phosphate + D-Glyceraldehyde 3-phosphate + L-Glutamine <=> Pyridoxal phosphate. D-Ribose 5-phosphate + D-Glyceraldehyde 3-phosphate + L-Glutamine <=> Pyridoxal phosphate + L-Glutamate + 3 H2O + Orthophosphate (R10089, EC 4.3.3.6). Catalysed by pyridoxal 5'-phosphate synthase pdxS subunit: yaaD (BSU00110); pyridoxal 5'-phosphate synthase pdxT subunit: yaaE (BSU00120).
* 2-Oxoadipate <=> Glutaryl-CoA. 2-Oxoadipate + CoA + NAD+ <=> Glutaryl-CoA + CO2 + NADH + H+ (R01933, EC 1.2.1.-). Catalysed by dihydrolipoyl dehydrogenase: acoL, pdhD, lpdV; 2-oxoglutarate dehydrogenase E2 component (dihydrolipoamide succinyltransferase): odhB.
* Malonyl-[acyl-carrier protein] + Hexadecanoyl-[acp] <=> 3-Oxostearoyl-[acp]. Hexadecanoyl-[acp] + Malonyl-[acyl-carrier protein] <=> 3-Oxostearoyl-[acp] + Acyl-carrier protein + CO2 (R07762, EC 2.3.1.179). Catalysed by 3-oxoacyl-[acyl-carrier-protein] synthase II: fabF.
* 3-Oxostearoyl-[acp] <=> (3R)-3-Hydroxyoctadecanoyl-[acyl-carrier protein]. 3-Oxostearoyl-[acp] + NADPH + H+ <=> (3R)-3-Hydroxyoctadecanoyl-[acyl-carrier protein] + NADP+ (R07763, EC 1.1.1.100). Catalysed by 3-oxoacyl-[acyl-carrier protein] reductase: fabG.
* (3R)-3-Hydroxyoctadecanoyl-[acyl-carrier protein] <=> (2E)-Octadecenoyl-[acp]. (3R)-3-Hydroxyoctadecanoyl-[acyl-carrier protein] <=> (2E)-Octadecenoyl-[acp] + H2O (R07764, EC 2.3.1.-, 4.2.1.-). Catalysed by 3-hydroxyacyl-[acyl-carrier-protein] dehydratase: fabZ.
* (2E)-Octadecenoyl-[acp] <=> Octadecanoyl-[acyl-carrier protein]. (2E)-Octadecenoyl-[acp] + NADH + H+ <=> Octadecanoyl-[acyl-carrier protein] + NAD+ (R07765, EC 1.3.1.9). Catalysed by enoyl-[acyl-carrier protein] reductase I: fabI.
* Octanoic acid <=> [Lipoyl-carrier protein E2]-N6-octanoyl-L-lysine. ATP + Octanoic acid + Lipoyl-carrier protein E2 <=> [Lipoyl-carrier protein E2]-N6-octanoyl-L-lysine + AMP + Diphosphate (R12429, EC 6.3.1.20). Catalysed by lipoate---protein ligase: yhfJ (BSU10250).
* Retinol <=> Retinal. Retinol + NAD+ <=> Retinal + NADH + H+ (R02124, EC 1.1.1.1). Catalysed by S-(hydroxymethyl)glutathione dehydrogenase / alcohol dehydrogenase: adhB (BSU26970).
* CoA <=> Acyl-carrier protein. CoA + Apo-[acyl-carrier protein] <=> Adenosine 3',5'-bisphosphate + Acyl-carrier protein (R01625, EC 2.7.8.7). Catalysed by holo-[acyl-carrier protein] synthase: acpS (BSU04620).
* Butanoyl-CoA <=> Acetoacetyl-CoA. Butanoyl-CoA + Acetoacetate <=> Butanoic acid + Acetoacetyl-CoA (R01365, EC 2.8.3.9). Catalysed by acetate CoA/acetoacetate CoA-transferase alpha subunit: yodS (BSU19730); acetate CoA/acetoacetate CoA-transferase beta subunit: yodR (BSU19720).
* Acetoacetyl-CoA <=> Acetoacetate. Succinyl-CoA + Acetoacetate <=> Succinate + Acetoacetyl-CoA (R00410, EC 2.8.3.5). Catalysed by 3-oxoacid CoA-transferase subunit A: scoA (BSU38990); 3-oxoacid CoA-transferase subunit B: scoB (BSU38980).
* Acetoacetyl-CoA <=> Acetoacetate. Acetoacetyl-CoA + Acetate <=> Acetoacetate + Acetyl-CoA (R01359, EC 2.8.3.8). Catalysed by acetate CoA/acetoacetate CoA-transferase alpha subunit: yodS; acetate CoA/acetoacetate CoA-transferase beta subunit: yodR.
* Acetoacetyl-CoA <=> (S)-3-Hydroxybutanoyl-CoA. (S)-3-Hydroxybutanoyl-CoA + NADP+ <=> Acetoacetyl-CoA + NADPH + H+ (R01976, EC 1.1.1.157). Catalysed by 3-hydroxybutyryl-CoA dehydrogenase: mmgB.
* 3-Oxopropanoate <=> beta-Alanine. beta-Alanine + 2-Oxoglutarate <=> 3-Oxopropanoate + L-Glutamate (R00908, EC 2.6.1.19). Catalysed by 4-aminobutyrate aminotransferase / (S)-3-amino-2-methylpropionate transaminase / 5-aminovalerate transaminase: gabT.
* Propanoyl-CoA <=> Propanoyl phosphate. Propanoyl-CoA + Orthophosphate <=> Propanoyl phosphate + CoA (R00921, EC 2.3.1.8). Catalysed by phosphate acetyltransferase: eutD.
* Propanoyl-CoA <=> 2-Methylacetoacetyl-CoA. Propanoyl-CoA + Acetyl-CoA <=> CoA + 2-Methylacetoacetyl-CoA (R00927, EC 2.3.1.16). Catalysed by acetyl-CoA acyltransferase: yusK.
* Propanoyl-CoA <=> Enzyme N6-(S-propyldihydrolipoyl)lysine. Propanoyl-CoA + Enzyme N6-(dihydrolipoyl)lysine <=> CoA + Enzyme N6-(S-propyldihydrolipoyl)lysine (R10998, EC 2.3.1.168). Catalysed by 2-oxoisovalerate dehydrogenase E2 component (dihydrolipoyl transacylase): bkdB.
* Fumarate <=> L-Aspartate. L-Aspartate <=> Fumarate + Ammonia (R00490, EC 4.3.1.1). Catalysed by aspartate ammonia-lyase: aspA (BSU23570).
* L-Glutamate <=> L-Glutamine. L-Glutamine + H2O <=> L-Glutamate + Ammonia (R00256, EC 3.5.1.2, 6.3.5.5). Catalysed by glutaminase: ybgJ (BSU02430), ylaM (BSU14830); carbamoyl-phosphate synthase large subunit: carB; carbamoyl-phosphate synthase small subunit: carA, pyrAA; phosphoribosylformylglycinamidine synthase subunit PurQ / glutaminase: purQ.
* 2-Oxoglutaramate <=> 2-Oxoglutarate. 2-Oxoglutaramate + H2O <=> 2-Oxoglutarate + Ammonia (R00269, EC 3.5.1.3). Catalysed by omega-amidase: mtnU (BSU13570).
* L-Glutamate <=> D-Glutamate (R00260, EC 5.1.1.3). Catalysed by glutamate racemase: yrpC (BSU26810), racE (BSU28390).
* 2-Oxoglutarate <=> L-Glutamate. 2 L-Glutamate + NADP+ <=> L-Glutamine + 2-Oxoglutarate + NADPH + H+ (R00114, EC 1.4.1.13). Catalysed by glutamate synthase (NADPH) large chain: gltA; glutamate synthase (NADPH) small chain: gltD.
* L-Glutamate <=> (S)-1-Pyrroline-5-carboxylate. (S)-1-Pyrroline-5-carboxylate + NAD+ + 2 H2O <=> L-Glutamate + NADH + H+ (R00707, EC 1.2.1.88). Catalysed by 1-pyrroline-5-carboxylate dehydrogenase: ycgN, rocA.
* 2-Oxoglutarate <=> L-Glutamate. L-Glutamate + NAD+ + H2O <=> 2-Oxoglutarate + Ammonia + NADH + H+ (R00243, EC 1.4.1.2). Catalysed by glutamate dehydrogenase: gudB (BSU22960), rocG (BSU37790).
* Glyoxylate <=> Glycolate. Glycolate + NADP+ <=> Glyoxylate + NADPH + H+ (R00465, EC 1.1.1.79). Catalysed by glyoxylate/hydroxypyruvate/2-ketogluconate reductase: yvcT.
* (4R)-4-Hydroxy-2-oxoglutarate <=> L-erythro-4-Hydroxyglutamate. L-erythro-4-Hydroxyglutamate + 2-Oxoglutarate <=> (4R)-4-Hydroxy-2-oxoglutarate + L-Glutamate (R05052, EC 2.6.1.1). Catalysed by aspartate aminotransferase: aspB; aspartate aminotransferase: yhdR.
* L-erythro-4-Hydroxyglutamate <=> L-1-Pyrroline-3-hydroxy-5-carboxylate. L-1-Pyrroline-3-hydroxy-5-carboxylate + NAD+ + 2 H2O <=> L-erythro-4-Hydroxyglutamate + NADH + H+ (R04444, EC 1.2.1.88). Catalysed by 1-pyrroline-5-carboxylate dehydrogenase: ycgN, rocA.
* L-erythro-4-Hydroxyglutamate <=> L-1-Pyrroline-3-hydroxy-5-carboxylate. L-1-Pyrroline-3-hydroxy-5-carboxylate + NADP+ + 2 H2O <=> L-erythro-4-Hydroxyglutamate + NADPH + H+ (R04445, EC 1.2.1.88). Catalysed by 1-pyrroline-5-carboxylate dehydrogenase: ycgN, rocA.
